Transport, Mitochondrial in an organism or community that the file does not name
Subsystem of bin77.mdl (vicru93/Community-scale-metabolic-modelling-in-AD), a genome-scale metabolic model of an organism or community that the file does not name. It holds 4 reactions and 7 genes.
The model file names no subsystems; reactions are grouped by the subsystem or pathway that their identifiers have in BiGG, VMH, KEGG or MetaCyc, so a group may be only a fragment of its pathway.

- L-Aspartate [extracellular space] + H+ [extracellular space] ⇌ L-Aspartate [cytosol] + H+ [cytosol]. Aspartate-H+ symport, encoded by bin77.fa_assembly.RAST.CDS.1447.
- Fe2+ [cytosol] ⇌ Fe2+ [extracellular space]. iron (II) transport via diffusion (extracellular to periplasm), encoded by bin77.fa_assembly.RAST.CDS.1215_mRNA and bin77.fa_assembly.RAST.CDS.1617 and bin77.fa_assembly.RAST.CDS.1265 and bin77.fa_assembly.RAST.CDS.1265_mRNA and bin77.fa_assembly.RAST.CDS.1617_mRNA and bin77.fa_assembly.RAST.CDS.1215.
- Pyruvate [extracellular space] + H+ [extracellular space] ⇌ Pyruvate [cytosol] + H+ [cytosol]. pyruvate reversible transport via proton symport, no gene assigned.
- L-Tryptophan [extracellular space] + H+ [extracellular space] → L-Tryptophan [cytosol] + H+ [cytosol]. L-tryptophan transport in via proton symport (EC 2.A.3.1.-), no gene assigned.

Genes: bin77.fa_assembly.RAST.CDS.1447, bin77.fa_assembly.RAST.CDS.1215_mRNA, bin77.fa_assembly.RAST.CDS.1617, bin77.fa_assembly.RAST.CDS.1265, bin77.fa_assembly.RAST.CDS.1265_mRNA, bin77.fa_assembly.RAST.CDS.1617_mRNA, bin77.fa_assembly.RAST.CDS.1215